De Novo Triacylglycerol Biosynthesis TG(21:0/8:0/20:0) (SMP0158353, PW160022)

Organism: Bos taurus
Category: Metabolite Pathway / Metabolic
Propagated by homology from SMP0026387

Summary:
A triglyceride (TG, triacylglycerol, TAG, or triacylglyceride) is an ester derived from glycerol and three fatty acids. Triglycerides are the main constituents of body fat in humans and other animals, as well as vegetable fat. They are also present in the blood to enable the bidirectional transference of adipose fat and blood glucose from the liver, and are a major component of human skin oils. (Wikipedia) De novo biosynthesis of triglycerides is also known as the phosphatidic acid pathway, and it is mainly associated with the liver and adipose tissue. All membrane-localized enzymes are coloured dark green in the image. First, dihydroxyacetone phosphate (or glycerone phosphate) from glycolysis is used by the cytosolic enzyme glycerol-3-phosphate dehydrogenase [NAD(+)] to synthesize sn-glycerol 3-phosphate. Second, the mitochondrial outer membrane enzyme glycerol-3-phosphate acyltransferase esterifies an acyl-group to the sn-1 position of sn-glycerol 3-phosphate to form 1-acyl-sn-glycerol 3-phosphate (lysophosphatidic acid or LPA). The next three steps are localized to the endoplasmic reticulum membrane. The enzyme 1-acyl-sn-glycerol-3-phosphate acyltransferase converts LPA into phosphatidic acid (1,2-diacyl-sn-glycerol 3-phosphate) by esterifying an acyl-group to the sn-2 position of the glycerol backbone. Next, magnesium-dependent phosphatidate phosphatase catalyzes the conversion of phosphatidic acid into diacylglycerol. Last, the enzyme diacylglycerol O-acyltransferase synthesizes triacylglycerol from diacylglycerol and a fatty acyl-CoA.

Proteins:
Glycerol-3-phosphate dehydrogenase [NAD(+)], cytoplasmic (GPD1, Q5EA88)

Metabolites:
Coenzyme A; DG(21:0/8:0/0:0); Dihydroxyacetone phosphate; Eicosanoyl-CoA; Glycerol 3-phosphate; Heneicosanoyl-CoA; Hydrogen Ion; LysoPA(21:0/0:0); NAD; NADH; Octanoyl-CoA; PA(21:0/8:0); Phosphate; TG(21:0/8:0/20:0); Water

Reactions among these elements:
1. Dihydroxyacetone phosphate + NADH => Glycerol 3-phosphate + NAD; catalysed by Glycerol-3-phosphate dehydrogenase [NAD(+)], cytoplasmic (GPD1)
2. Heneicosanoyl-CoA + Glycerol 3-phosphate => Coenzyme A + LysoPA(21:0/0:0); catalysed by Glycerol-3-phosphate acyltransferase (GNPAT)
3. LysoPA(21:0/0:0) + Octanoyl-CoA => Coenzyme A + PA(21:0/8:0); catalysed by 1-Acyl-sn-glycerol-3-phosphate acyltransferase (AGPAT1)
4. PA(21:0/8:0) + Water => DG(21:0/8:0/0:0) + Phosphate; catalysed by Phosphatidate phosphatase
5. DG(21:0/8:0/0:0) + Eicosanoyl-CoA => TG(21:0/8:0/20:0) + Coenzyme A; catalysed by Diacylglycerol O-acyltransferase

References:
PMID 16305752, PMID 16276094, PMID 11860120, PMID 19393038, PMID 11827942, PMID 12077321